Nucleotide salvage pathway in Escherichia coli B354
Subsystem of AGORA2 Escherichia coli B354, a genome-scale metabolic model of Escherichia coli B354, version 2.01. It holds 4 reactions and 6 genes.

1. Adenine Phosphoribosyltransferase (ADPT), EC 2.4.2.7, 2.4.2.8
   Adenine + 5-Phospho-alpha-D-ribose 1-diphosphate → AMP + Diphosphate  (cytosol)
   Genes: WP_000127356.1 or ECEG_RS17630
   Rhea 16612; KEGG R00190; MetaNetX MNXR95482

2. Guanine Phosphoribosyltransferase (GUAPRT), EC 2.4.2.22, 2.4.2.7, 2.4.2.8
   Guanine + 5-Phospho-alpha-D-ribose 1-diphosphate → GMP + Diphosphate  (cytosol)
   Genes: ECEG_RS19535 or ECEG_RS18690
   Rhea 25427; KEGG R01229; MetaNetX MNXR100409

3. Hypoxanthine Phosphoribosyltransferase (Hypoxanthine) (HXPRT), EC 2.4.2.8
   Hypoxanthine + 5-Phospho-alpha-D-ribose 1-diphosphate → IMP + Diphosphate  (cytosol)
   Genes: ECEG_RS19535
   Rhea 17976; KEGG R01132; MetaNetX MNXR100752

4. uracil phosphoribosyltransferase (UPPRT), EC 2.4.2.9
   5-Phospho-alpha-D-ribose 1-diphosphate + uracil → Diphosphate + UMP  (cytosol)
   Genes: (WP_001295473.1 or ECEG_RS07970) and unknown gene
   KEGG R00966; MetaNetX MNXR105142

Genes: WP_000127356.1, ECEG_RS17630, ECEG_RS19535, ECEG_RS18690, WP_001295473.1, ECEG_RS07970